L-isoleucine biosynthesis II in Thomasclavelia ramosa DSM 1402
Subsystem of Generated by homology with MetaCyc database (JunGeng/Microbiota-D3), a genome-scale metabolic model of Thomasclavelia ramosa DSM 1402. It holds 3 reactions and 5 genes.

- (R)-2,3-dihydroxy-3-methylpentanoate -> (S)-3-methyl-2-oxopentanoate + H2O in the system. 2,3-dihydroxy-3-methylvalerate hydro-lyase;(R)-2,3-dihydroxy-3-methylpentanoate dehydratase;dihydroxy-acid dehydratase (EC 4.2.1.9), encoded by ilvD [WP_003537950.1] or WP_003539601.1. Rhea 27695; KEGG R05070.
- (2R,3S)-3-methylmalate + NAD+ -> 2-oxobutanoate + CO2 + NADH in the system. 3-methylmalate dehydrogenase;beta-methyl-D-malate dehydrogenase, encoded by leuB [WP_003539599.1]. Rhea 32718; KEGG R00994.
- 2-oxobutanoate + H+ + pyruvate -> (S)-2-aceto-2-hydroxybutanoate + CO2 in the system. (S)-2-aceto-2-hydroxybutanoate synthase;acetohydroxybutanoate synthase;pyruvate:2-oxobutanoate acetaldehydetransferase (decarboxylating) (EC 2.2.1.6), encoded by ilvN [WP_003539586.1] or ilvB [WP_003539603.1]. Rhea 27655; KEGG R08648.